Phenylalanine metabolism in Helicobacter pylori (strain PeCan4)
Subsystem of Path2Models BMID000000140440, a genome-scale metabolic model of Helicobacter pylori (strain PeCan4). It holds 7 reactions and 4 genes.
The model assigns no subsystems; reactions are grouped by the KEGG pathway of their KEGG reaction, so a group may be only a fragment of its pathway. Arrows are two-way because the pipeline did not curate directions.

1. L-Phenylalanine:2-oxoglutarate aminotransferase (MNXR32168_i), EC 2.6.1.1, 2.6.1.24, 2.6.1.42, 2.6.1.5, 2.6.1.57, 2.6.1.58, 2.6.1.60, 2.6.1.7, 2.6.1.9
   2-oxoglutarate + L-phenylalanine ⇌ keto-phenylpyruvate + L-glutamate  (intracellular)
   Genes: HPPC_03440 or MetaCyc_GH9T_665_MONOMER

2. D-phenylalanine:acceptor oxidoreductase (deaminating) (MNXR59246_i), EC 1.4.99.1
   H2O + D-phenylalanine zwitterion + an oxidized electron acceptor ⇌ NH4(+) + keto-phenylpyruvate + AH2  (intracellular)
   Genes: HPPC_04760

3. 2-phenylacetamide amidohydrolase (MNXR706_i), EC 3.5.1.4
   H(+) + H2O + 2-phenylacetamide ⇌ H(+) + NH4(+) + phenylacetate  (intracellular)
   Genes: HPPC_01490

4. L-phenylalanine:NAD+ oxidoreductase (deaminating) (MNXR7121_i), EC 1.4.1.20, 1.4.1.9
   H2O + NAD(+) + L-phenylalanine ⇌ H(+) + NADH(2-) + NH4(+) + keto-phenylpyruvate  (intracellular)
   Genes: HPPC_03440

5. acetaldehyde:NAD+ oxidoreductase (CoA-acetylating) (MNXR353_i), EC 1.2.1.10
   H(+) + NADH(2-) + acetyl-CoA(4-) ⇌ CoA + acetaldehyde + NAD(+)  (intracellular)

6. L-Phenylalanine:oxygen oxidoreductase (deaminating) (MNXR10200_i), EC 1.4.3.2
   H2O + dioxygen + L-phenylalanine ⇌ NH4(+) + keto-phenylpyruvate + hydrogen peroxide  (intracellular)
   Genes: HPPC_03440

7. L-phenylalanine:pyruvate aminotransferase (MNXR8072_i), EC 2.6.1.58
   pyruvate + L-phenylalanine ⇌ keto-phenylpyruvate + L-alanine zwitterion  (intracellular)
   Genes: HPPC_03440